Generated by homology with MetaCyc database (JunGeng/Microbiota-D3): CMP-3-deoxy-D-manno-octulosonate biosynthesis
Organism: Haemophilus haemolyticus
4 reactions and 4 genes.

- D-arabinofuranose 5-phosphate + phosphoenolpyruvate + H2O → 3-deoxy-D-manno-octulosonate 8-phosphate + phosphate in the system. 3-deoxy-D-manno-octulosonate 8-phosphate synthase;3-deoxy-8-phosphooctulonate synthase (EC 2.5.1.55), encoded by WP_005644760.1.
- 3-deoxy-D-manno-octulosonate 8-phosphate + H2O → 3-deoxy-alpha-D-manno-2-octulosonate + phosphate in the system. 3-deoxy-D-manno-octulosonate 8-phosphate phosphatase (EC 3.1.3.45), encoded by WP_005645398.1.
- CTP + 3-deoxy-alpha-D-manno-2-octulosonate → CMP-3-deoxy-beta-D-manno-octulosonate + diphosphate in the system. 3-deoxy-manno-octulosonate cytidylyltransferase;CMP-3-deoxy-D-manno-2-octulosonate synthetase (EC 2.7.7.38), encoded by WP_005646071.1.
- aldehydo-D-arabinose 5-phosphate ⇌ D-ribulose 5-phosphate in the system. arabinose-5-phosphate isomerase;D-arabinose 5-phosphate isomerase (EC 5.3.1.13), encoded by WP_075564415.1.

Genes: WP_005644760.1, WP_005645398.1, WP_075564415.1, WP_005646071.1